Reactions with no subsystem in Sulfurovum lithotrophicum (part 1 of 2)
Subsystem of KBase model GCF_000987835.1, a genome-scale metabolic model of Sulfurovum lithotrophicum. It holds 212 reactions and 179 genes.

- ATP + CoA + fa6 -> PPi + AMP + fa6coa in the cytosol. FACOAL160(ISO) (EC 6.2.1.3), encoded by YH65_RS05170 and YH65_RS00395 and YH65_RS04380 and YH65_RS06225.
- fa6coa + 1-isohexadecanoyl-sn-glycerol 3-phosphate -> CoA + H+ + 1,2-diisohexadecanoyl-sn-glycerol 3-phosphate in the cytosol. isohexadecanoyl-1-acylglycerol-3-phosphate O-acyltransferase (EC 2.3.1.51), encoded by YH65_RS08080 and YH65_RS05350.
- CTP + 1,2-diisohexadecanoyl-sn-glycerol 3-phosphate <-> PPi + H+ + CDP-1,2-diisohexadecanoylglycerol in the cytosol. isohexadecanoyl-phosphatidate cytidylyltransferase (EC 2.7.7.41), encoded by YH65_RS01280.
- L-Serine + CDP-1,2-diisohexadecanoylglycerol -> CMP + 2 H+ + Diisohexadecanoylphosphatidylserine in the cytosol. isohexadecanoyl-CDPdiacylglycerol-serine O-phosphatidyltransferase (EC 2.7.8.8), encoded by YH65_RS00520 and YH65_RS02205.
- 2 H+ + Diisohexadecanoylphosphatidylserine <-> CO2 + Diisohexadecanoylphosphatidylethanolamine in the cytosol. isohexadecanoyl-phosphatidylserine decarboxylase (EC 4.1.1.65), encoded by YH65_RS04805.
- Glycerol-3-phosphate + CDP-1,2-diisohexadecanoylglycerol <-> CMP + Diisohexadecanoylphosphatidylglycerophosphate in the cytosol. isohexadecanoyl-CDPdiacylglycerol:sn-glycerol-3-phosphate 3-phosphatidyltransferase (EC 2.7.8.5), encoded by YH65_RS04945 and YH65_RS07620.
- H2O + Diisohexadecanoylphosphatidylglycerophosphate -> Phosphate + H+ + Diisohexadecanoylphosphatidylglycerol in the cytosol. isohexadecanoyl-Phosphatidylglycerophosphate phosphohydrolase (EC 3.1.3.27), encoded by YH65_RS08560.
- ATP + 1,2-Diisohexadecanoyl-sn-glycerol <-> ADP + 1,2-diisohexadecanoyl-sn-glycerol 3-phosphate in the cytosol. isohexadecanoyl-Diacylglycerol kinase (EC 2.7.1.107), encoded by YH65_RS09135.
- Glycerol-3-phosphate + fa6coa -> CoA + 1-isohexadecanoyl-sn-glycerol 3-phosphate in the cytosol. isohexadecanoyl-glycerol-3-phosphate O-acyltransferase (EC 2.3.1.15), encoded by YH65_RS01930 and YH65_RS02095.
- CoA + 2 H+ + 14-methyl-pentadecanoyl-ACP <-> fa6coa + ACP in the cytosol. 14-methyl-pentadecanoyl-ACP:[acyl-carrier-protein] transferase (EC 2.3.1.0), encoded by YH65_RS03300.
- CoA + Myristoyl-ACP <-> Myristoyl-CoA + ACP in the cytosol. [Acyl-carrier-protein] acetyltransferase, encoded by YH65_RS03300.
- Glycerol-3-phosphate + Myristoyl-CoA -> CoA + 1-tetradecanoyl-sn-glycerol 3-phosphate in the cytosol. myristoyl-glycerol-3-phosphate O-acyltransferase (EC 2.3.1.15), encoded by YH65_RS01930 and YH65_RS02095.
- H+ + Myristoyl-CoA + 1-tetradecanoyl-sn-glycerol 3-phosphate -> CoA + 1,2-ditetradecanoyl-sn-glycerol 3-phosphate in the cytosol. myristoyl-1-acylglycerol-3-phosphate O-acyltransferase (EC 2.3.1.51), encoded by YH65_RS08080 and YH65_RS05350.
- CoA + H+ + Octodecanoyl-ACP <-> strcoa + ACP in the cytosol. stearyl-ACP:[acyl-carrier-protein] transferase (EC 2.3.1.3), encoded by YH65_RS03300.
- H+ + strcoa + 1-octadecanoyl-sn-glycerol 3-phosphate -> CoA + 1,2-dioctadecanoyl-sn-glycerol 3-phosphate in the cytosol. stearoyl-1-acylglycerol-3-phosphate O-acyltransferase (EC 2.3.1.51), encoded by YH65_RS08080 and YH65_RS05350.
- CoA + 2 H+ + 13-methyl-tetra-decanoyl-ACP <-> fa3coa + ACP in the cytosol. 13-methyl-tetra-decanoyl-ACP:[acyl-carrier-protein] transferase (EC 2.3.1.0), encoded by YH65_RS03300.
- Glycerol-3-phosphate + fa3coa -> CoA + 1-isopentadecanoyl-sn-glycerol 3-phosphate in the cytosol. isopentadecanoyl-glycerol-3-phosphate O-acyltransferase (EC 2.3.1.15), encoded by YH65_RS01930 and YH65_RS02095.
- fa3coa + 1-isopentadecanoyl-sn-glycerol 3-phosphate -> CoA + H+ + 1,2-diisopentadecanoyl-sn-glycerol 3-phosphate in the cytosol. isopentadecanoyl-1-acylglycerol-3-phosphate O-acyltransferase (EC 2.3.1.51), encoded by YH65_RS08080 and YH65_RS05350.
- ATP + 1,2-Diisopentadecanoyl-sn-glycerol <-> ADP + 1,2-diisopentadecanoyl-sn-glycerol 3-phosphate in the cytosol. isopentadecanoyl-Diacylglycerol kinase (EC 2.7.1.107), encoded by YH65_RS09135.
- CTP + 1,2-diisopentadecanoyl-sn-glycerol 3-phosphate <-> PPi + H+ + CDP-1,2-diisopentadecanoylglycerol in the cytosol. isopentadecanoyl-phosphatidate cytidylyltransferase (EC 2.7.7.41), encoded by YH65_RS01280.
- Glycerol-3-phosphate + CDP-1,2-diisopentadecanoylglycerol <-> CMP + Diisopentadecanoylphosphatidylglycerophosphate in the cytosol. isopentadecanoyl-CDPdiacylglycerol:sn-glycerol-3-phosphate 3-phosphatidyltransferase (EC 2.7.8.5), encoded by YH65_RS04945 and YH65_RS07620.
- H2O + Diisopentadecanoylphosphatidylglycerophosphate -> Phosphate + H+ + Diisopentadecanoylphosphatidylglycerol in the cytosol. isopentadecanoyl-Phosphatidylglycerophosphate phosphohydrolase (EC 3.1.3.27), encoded by YH65_RS08560.
- L-Serine + CDP-1,2-diisopentadecanoylglycerol -> CMP + 2 H+ + Diisopentadecanoylphosphatidylserine in the cytosol. isopentadecanoyl-CDPdiacylglycerol-serine O-phosphatidyltransferase (EC 2.7.8.8), encoded by YH65_RS00520 and YH65_RS02205.
- 2 H+ + Diisopentadecanoylphosphatidylserine <-> CO2 + Diisopentadecanoylphosphatidylethanolamine in the cytosol. isopentadecanoyl-phosphatidylserine decarboxylase (EC 4.1.1.65), encoded by YH65_RS04805.
- 2-Methylbutyryl-CoA + ACP <-> CoA + H+ + 2-methylbutyryl-ACP in the cytosol. 2-methylbutanoyl-CoA:[acyl-carrier-protein] transferase (EC 2.3.1.0), encoded by YH65_RS03300.
- Malonyl-acyl-carrierprotein- + 2-methylbutyryl-ACP -> CO2 + ACP + 4-methyl-3-oxo-hexanoyl-ACP in the cytosol. 4-methyl-3-oxo-hexanoyl-ACP:malonyl-[acyl-carrier-protein] C-acyltransferase (decarboxylating) (EC 2.3.1.0), encoded by YH65_RS00825 and YH65_RS01935.
- Isobutyryl-CoA + ACP <-> CoA + H+ + isobutyryl-ACP in the cytosol. 2-methylpropionyl-CoA:[acyl-carrier-protein] transferase (EC 2.3.1.0), encoded by YH65_RS03300.
- Malonyl-acyl-carrierprotein- + isobutyryl-ACP -> CO2 + ACP + 4-methyl-3-oxo-pentanoyl-ACP in the cytosol. 2-methylpropionyl-ACP:malonyl-[acyl-carrier-protein] C-acyltransferase (decarboxylating) (EC 2.3.1.0), encoded by YH65_RS00825 and YH65_RS01935.
- CoA + 2 H+ + 14-methyl-hexa-decanoyl-ACP <-> fa12coa + ACP in the cytosol. 14-methyl-hexa-decanoyl-ACP:[acyl-carrier-protein] transferase (EC 2.3.1.0), encoded by YH65_RS03300.
- fa12coa + 1-anteisoheptadecanoyl-sn-glycerol 3-phosphate -> CoA + H+ + 1,2-dianteisoheptadecanoyl-sn-glycerol 3-phosphate in the cytosol. anteisoheptadecanoyl-1-acylglycerol-3-phosphate O-acyltransferase (EC 2.3.1.51), encoded by YH65_RS08080 and YH65_RS05350.
- ATP + 1,2-Dianteisoheptadecanoyl-sn-glycerol <-> ADP + 1,2-dianteisoheptadecanoyl-sn-glycerol 3-phosphate in the cytosol. anteisoheptadecanoyl-Diacylglycerol kinase (EC 2.7.1.107), encoded by YH65_RS09135.
- CTP + 1,2-dianteisoheptadecanoyl-sn-glycerol 3-phosphate <-> PPi + H+ + CDP-1,2-dianteisoheptadecanoylglycerol in the cytosol. anteisoheptadecanoyl-phosphatidate cytidylyltransferase (EC 2.7.7.41), encoded by YH65_RS01280.
- L-Serine + CDP-1,2-dianteisoheptadecanoylglycerol -> CMP + 2 H+ + Dianteisoheptadecanoylphosphatidylserine in the cytosol. anteisoheptadecanoyl-CDPdiacylglycerol-serine O-phosphatidyltransferase (EC 2.7.8.8), encoded by YH65_RS00520 and YH65_RS02205.
- 2 H+ + Dianteisoheptadecanoylphosphatidylserine <-> CO2 + Dianteisoheptadecanoylphosphatidylethanolamine in the cytosol. anteisoheptadecanoyl-phosphatidylserine decarboxylase (EC 4.1.1.65), encoded by YH65_RS04805.
- 35.5403 H2O + 40.1102 ATP + 0.00309647 NAD + 0.00309647 NADP + 0.00309647 CoA + 0.00309647 FAD + 0.00309647 Pyridoxal phosphate + 0.00309647 S-Adenosyl-L-methionine + 0.219088 L-Glutamate + 0.00309647 Heme + 0.00309647 Mn2+ + 0.50987 Glycine + 0.00309647 Zn2+ + 0.427934 L-Alanine + 0.135407 GTP + 0.285438 L-Lysine + 0.200831 L-Aspartate + 0.00309647 GSH + 0.00309647 Sulfate + 0.246697 L-Arginine + 0.0841036 CTP + 0.219088 L-Glutamine + 0.179456 L-Serine + 0.00309647 TPP + 0.00309647 Cu2+ + 0.127801 L-Methionine + 0.0908319 UTP + 0.00309647 Ca2+ + 0.0472019 L-Tryptophan + 0.154519 L-Phenylalanine + 0.120677 L-Tyrosine + 0.0761465 L-Cysteine + 0.00309647 Tetrahydrofolate + 0.00309647 Cl- + 0.375389 L-Leucine + 0.0178481 dATP + 0.00309647 Putrescine + 0.0792636 L-Histidine + 0.184355 L-Proline + 0.200831 L-Asparagine + 0.00309647 Co2+ + 0.352233 L-Valine + 0.211073 L-Threonine + 0.00309647 Calomide + 0.00309647 10-Formyltetrahydrofolate + 0.00309647 K+ + 0.00309647 Riboflavin + 0.0141952 dGTP + 0.00309647 Mg + 0.00309647 Spermidine + 0.241799 L-Isoleucine + 0.00309647 5-Methyltetrahydrofolate + 0.0141952 dCTP + 0.0178481 TTP + 0.00309647 Siroheme + 0.0250106 Bactoprenyl diphosphate + 0.00309647 Fe2+ + 0.00309647 fe3 + 0.00309647 ACP + 0.00309647 2-Demethylmenaquinone 8 + 0.0250106 core oligosaccharide lipid A + 0.00309647 Menaquinone 8 + 0.010648 phosphatidylethanolamine dioctadecanoyl + 0.010648 Phosphatidylglycerol dioctadecanoyl + 0.00309647 Ubiquinone-8 + 0.0250106 Peptidoglycan polymer (n subunits) + 0.010648 Diisoheptadecanoylphosphatidylethanolamine + 0.010648 Dianteisoheptadecanoylphosphatidylethanolamine + 0.010648 Diisoheptadecanoylphosphatidylglycerol + 0.010648 Dianteisoheptadecanoylphosphatidylglycerol + 0.010648 Stearoylcardiolipin (B. subtilis) + 0.010648 Isoheptadecanoylcardiolipin (B. subtilis) + 0.010648 Anteisoheptadecanoylcardiolipin (B. subtilis) + Protein biosynthesis + DNA replication + RNA transcription -> 40 ADP + 39.9969 Phosphate + 0.484605 PPi + 40 H+ + 0.00309647 Dimethylbenzimidazole + 0.00309647 Cobinamide + Biomass + 0.00309647 apo-ACP + 0.0250106 Peptidoglycan polymer (n-1 subunits) in the cytosol. GramNegativeBiomass auto biomass, no gene assigned.
- Prenol-45n teichoic acid-glucose substituted + Peptidoglycan polymer (n-1 subunits) <-> H+ + Undecaprenylphosphate + glycerol teichoic acid (n=45), linked, glucose substituted in the cytosol. Teichoic acid (glucose substituted) export (EC 3.6.3.40), encoded by YH65_RS02360 and YH65_RS01000 and YH65_RS02355.
- Prenol-45n teichoic acid + Peptidoglycan polymer (n-1 subunits) <-> H+ + Undecaprenylphosphate + glycerol teichoic acid (n=45), linked, unsubstituted in the cytosol. Teichoic acid (unsubstituted) export (EC 3.6.3.40), encoded by YH65_RS02360 and YH65_RS01000 and YH65_RS02355.
- Prenol-45n teichoic acid-alanine substituted + Peptidoglycan polymer (n-1 subunits) <-> H+ + Undecaprenylphosphate + glycerol teichoic acid (n=45), linked, D-ala substituted in the cytosol. Teichoic acid (D-alanine substituted) export (EC 3.6.3.40), encoded by YH65_RS02360 and YH65_RS01000 and YH65_RS02355.
- Undecaprenyl-diphospho-N-acetylmuramoyl--N-acetylglucosamine-L-ala-D-glu-meso-2-6-diaminopimeloyl-D-ala-D-ala + Peptidoglycan polymer (n-1 subunits) <-> Bactoprenyl diphosphate + Peptidoglycan polymer (n subunits) in the cytosol. Peptidoglycan subunit synthesis, encoded by YH65_RS09410.
- Glycerol-3-phosphate + CDP-1,2-dianteisoheptadecanoylglycerol <-> CMP + Dianteisoheptadecanoylphosphatidylglycerophosphate in the cytosol. anteisoheptadecanoyl-CDPdiacylglycerol:sn-glycerol-3-phosphate 3-phosphatidyltransferase (EC 2.7.8.5), encoded by YH65_RS04945 and YH65_RS07620.
- H2O + Dianteisoheptadecanoylphosphatidylglycerophosphate -> Phosphate + H+ + Dianteisoheptadecanoylphosphatidylglycerol in the cytosol. anteisoheptadecanoyl-Phosphatidylglycerophosphate phosphohydrolase (EC 3.1.3.27), encoded by YH65_RS08560.
- 2 Dianteisoheptadecanoylphosphatidylglycerol -> Glycerol + Anteisoheptadecanoylcardiolipin (B. subtilis) in the cytosol. anteisoheptadecanoyl-cardiolipin synthase, no gene assigned.
- Glycerol-3-phosphate + fa12coa -> CoA + 1-anteisoheptadecanoyl-sn-glycerol 3-phosphate in the cytosol. anteisoheptadecanoyl-glycerol-3-phosphate O-acyltransferase (EC 2.3.1.15), encoded by YH65_RS01930 and YH65_RS02095.
- CoA + 2 H+ + 12-methyl-tetra-decanoyl-ACP <-> fa4coa + ACP in the cytosol. 12-methyl-tetra-decanoyl-ACP:[acyl-carrier-protein] transferase (EC 2.3.1.0), encoded by YH65_RS03300.
- Glycerol-3-phosphate + fa4coa -> CoA + 1-anteisopentadecanoyl-sn-glycerol 3-phosphate in the cytosol. anteisopentadecanoyl-glycerol-3-phosphate O-acyltransferase (EC 2.3.1.15), encoded by YH65_RS01930 and YH65_RS02095.
- fa4coa + 1-anteisopentadecanoyl-sn-glycerol 3-phosphate -> CoA + H+ + 1,2-dianteisopentadecanoyl-sn-glycerol 3-phosphate in the cytosol. anteisopentadecanoyl-1-acylglycerol-3-phosphate O-acyltransferase (EC 2.3.1.51), encoded by YH65_RS08080 and YH65_RS05350.
- CTP + 1,2-dianteisopentadecanoyl-sn-glycerol 3-phosphate <-> PPi + H+ + CDP-1,2-dianteisopentadecanoylglycerol in the cytosol. anteisopentadecanoyl-phosphatidate cytidylyltransferase (EC 2.7.7.41), encoded by YH65_RS01280.
- L-Serine + CDP-1,2-dianteisopentadecanoylglycerol -> CMP + 2 H+ + Dianteisopentadecanoylphosphatidylserine in the cytosol. anteisopentadecanoyl-CDPdiacylglycerol-serine O-phosphatidyltransferase (EC 2.7.8.8), encoded by YH65_RS00520 and YH65_RS02205.
- 2 H+ + Dianteisopentadecanoylphosphatidylserine <-> CO2 + Dianteisopentadecanoylphosphatidylethanolamine in the cytosol. anteisopentadecanoyl-phosphatidylserine decarboxylase (EC 4.1.1.65), encoded by YH65_RS04805.
- Glycerol-3-phosphate + CDP-1,2-dianteisopentadecanoylglycerol <-> CMP + Dianteisopentadecanoylphosphatidylglycerophosphate in the cytosol. anteisopentadecanoyl-CDPdiacylglycerol:sn-glycerol-3-phosphate 3-phosphatidyltransferase (EC 2.7.8.5), encoded by YH65_RS04945 and YH65_RS07620.
- H2O + Dianteisopentadecanoylphosphatidylglycerophosphate -> Phosphate + H+ + Dianteisopentadecanoylphosphatidylglycerol in the cytosol. anteisopentadecanoyl-Phosphatidylglycerophosphate phosphohydrolase (EC 3.1.3.27), encoded by YH65_RS08560.
- ATP + 1,2-Dianteisopentadecanoyl-sn-glycerol <-> ADP + 1,2-dianteisopentadecanoyl-sn-glycerol 3-phosphate in the cytosol. anteisopentadecanoyl-Diacylglycerol kinase (EC 2.7.1.107), encoded by YH65_RS09135.
- CoA + 2 H+ + 12-methyl-tridecanoyl-ACP <-> fa1coa + ACP in the cytosol. 12-methyl-tridecanoyl-ACP:[acyl-carrier-protein] transferase (EC 2.3.1.0), encoded by YH65_RS03300.
- fa1coa + 1-isotetradecanoyl-sn-glycerol 3-phosphate -> CoA + H+ + 1,2-diisotetradecanoyl-sn-glycerol 3-phosphate in the cytosol. isotetradecanoyl-1-acylglycerol-3-phosphate O-acyltransferase (EC 2.3.1.51), encoded by YH65_RS08080 and YH65_RS05350.
- CTP + 1,2-diisotetradecanoyl-sn-glycerol 3-phosphate <-> PPi + H+ + CDP-1,2-diisotetradecanoylglycerol in the cytosol. isotetradecanoyl-phosphatidate cytidylyltransferase (EC 2.7.7.41), encoded by YH65_RS01280.
- L-Serine + CDP-1,2-diisotetradecanoylglycerol -> CMP + 2 H+ + Diisotetradecanoylphosphatidylserine in the cytosol. isotetradecanoyl-CDPdiacylglycerol-serine O-phosphatidyltransferase (EC 2.7.8.8), encoded by YH65_RS00520 and YH65_RS02205.
- 2 H+ + Diisotetradecanoylphosphatidylserine <-> CO2 + Diisotetradecanoylphosphatidylethanolamine in the cytosol. isotetradecanoyl-phosphatidylserine decarboxylase (EC 4.1.1.65), encoded by YH65_RS04805.
- Glycerol-3-phosphate + CDP-1,2-diisotetradecanoylglycerol <-> CMP + Diisotetradecanoylphosphatidylglycerophosphate in the cytosol. isotetradecanoyl-CDPdiacylglycerol:sn-glycerol-3-phosphate 3-phosphatidyltransferase (EC 2.7.8.5), encoded by YH65_RS04945 and YH65_RS07620.
- H2O + Diisotetradecanoylphosphatidylglycerophosphate -> Phosphate + H+ + Diisotetradecanoylphosphatidylglycerol in the cytosol. isotetradecanoyl-Phosphatidylglycerophosphate phosphohydrolase (EC 3.1.3.27), encoded by YH65_RS08560.
- ATP + 1,2-Diisotetradecanoyl-sn-glycerol <-> ADP + 1,2-diisotetradecanoyl-sn-glycerol 3-phosphate in the cytosol. isotetradecanoyl-Diacylglycerol kinase (EC 2.7.1.107), encoded by YH65_RS09135.
- Glycerol-3-phosphate + fa1coa -> CoA + 1-isotetradecanoyl-sn-glycerol 3-phosphate in the cytosol. isotetradecanoyl-glycerol-3-phosphate O-acyltransferase (EC 2.3.1.15), encoded by YH65_RS01930 and YH65_RS02095.
- CoA + 2 H+ + 15-methyl-hexa-decanoyl-ACP <-> fa11coa + ACP in the cytosol. 15-methyl-hexa-decanoyl-ACP:[acyl-carrier-protein] transferase (EC 2.3.1.0), encoded by YH65_RS03300.
- Glycerol-3-phosphate + fa11coa -> CoA + 1-isoheptadecanoyl-sn-glycerol 3-phosphate in the cytosol. isoheptadecanoyl-glycerol-3-phosphate O-acyltransferase (EC 2.3.1.15), encoded by YH65_RS01930 and YH65_RS02095.
- fa11coa + 1-isoheptadecanoyl-sn-glycerol 3-phosphate -> CoA + H+ + 1,2-diisoheptadecanoyl-sn-glycerol 3-phosphate in the cytosol. isoheptadecanoyl-1-acylglycerol-3-phosphate O-acyltransferase (EC 2.3.1.51), encoded by YH65_RS08080 and YH65_RS05350.
- ATP + 1,2-Diisoheptadecanoyl-sn-glycerol <-> ADP + 1,2-diisoheptadecanoyl-sn-glycerol 3-phosphate in the cytosol. isoheptadecanoyl-Diacylglycerol kinase (EC 2.7.1.107), encoded by YH65_RS09135.
- CTP + 1,2-diisoheptadecanoyl-sn-glycerol 3-phosphate <-> PPi + H+ + CDP-1,2-diisoheptadecanoylglycerol in the cytosol. isoheptadecanoyl-phosphatidate cytidylyltransferase (EC 2.7.7.41), encoded by YH65_RS01280.
- L-Serine + CDP-1,2-diisoheptadecanoylglycerol -> CMP + 2 H+ + Diisoheptadecanoylphosphatidylserine in the cytosol. isoheptadecanoyl-CDPdiacylglycerol-serine O-phosphatidyltransferase (EC 2.7.8.8), encoded by YH65_RS00520 and YH65_RS02205.
- 2 H+ + Diisoheptadecanoylphosphatidylserine <-> CO2 + Diisoheptadecanoylphosphatidylethanolamine in the cytosol. isoheptadecanoyl-phosphatidylserine decarboxylase (EC 4.1.1.65), encoded by YH65_RS04805.
- Glycerol-3-phosphate + CDP-1,2-diisoheptadecanoylglycerol <-> CMP + Diisoheptadecanoylphosphatidylglycerophosphate in the cytosol. isoheptadecanoyl-CDPdiacylglycerol:sn-glycerol-3-phosphate 3-phosphatidyltransferase (EC 2.7.8.5), encoded by YH65_RS04945 and YH65_RS07620.
- H2O + Diisoheptadecanoylphosphatidylglycerophosphate -> Phosphate + H+ + Diisoheptadecanoylphosphatidylglycerol in the cytosol. isoheptadecanoyl-Phosphatidylglycerophosphate phosphohydrolase (EC 3.1.3.27), encoded by YH65_RS08560.
- 2 Diisoheptadecanoylphosphatidylglycerol -> Glycerol + Isoheptadecanoylcardiolipin (B. subtilis) in the cytosol. isoheptadecanoyl-cardiolipin synthase, no gene assigned.
- Isovaleryl-CoA + ACP <-> CoA + H+ + isovaleryl-ACP in the cytosol. 3-methylbutanoyl-CoA:[acyl-carrier-protein] transferase (EC 2.3.1.0), encoded by YH65_RS03300.
- Malonyl-acyl-carrierprotein- + isovaleryl-ACP -> CO2 + ACP + 5-methyl-3-oxo-hexanoyl-ACP in the cytosol. 3-methylbutanoyl-ACP:malonyl-[acyl-carrier-protein] C-acyltransferase (decarboxylating) (EC 2.3.1.0), encoded by YH65_RS00825 and YH65_RS01935.
- NADPH + H+ + 5-methyl-3-oxo-hexanoyl-ACP <-> NADP + 5-methyl-3-hydroxy-hexanoyl-ACP in the cytosol. 5-methyl-3-oxo-hexanoyl-ACP:NADP+ oxidoreductase (EC 1.1.1.0), encoded by YH65_RS00675 and YH65_RS07615.
- 5-methyl-3-hydroxy-hexanoyl-ACP -> H2O + 5-methyl-trans-hex-2-enoyl-ACP in the cytosol. 5-methyl-3-hydroxy-hexanoyl-ACP hydro-lyase (EC 4.2.1.0), no gene assigned.
- NADH + H+ + 5-methyl-trans-hex-2-enoyl-ACP -> NAD + 5-methyl-hexanoyl-ACP in the cytosol. 5-methyl-trans-hex-2-enoyl-ACP:NAD+ oxidoreductase (A-specific) (EC 1.3.1.0), encoded by YH65_RS06085.
- Malonyl-acyl-carrierprotein- + 5-methyl-hexanoyl-ACP -> CO2 + ACP + 7-methyl-3-oxo-octanoyl-ACP in the cytosol. 5-methyl-hexanoyl-ACP:malonyl-[acyl-carrier-protein] C-acyltransferase (decarboxylating) (EC 2.3.1.0), encoded by YH65_RS00825 and YH65_RS01935.
- NADPH + H+ + 7-methyl-3-oxo-octanoyl-ACP <-> NADP + 7-methyl-3-hydroxy-octanoyl-ACP in the cytosol. 7-methyl-3-oxo-octanoyl-ACP:NADP+ oxidoreductase (EC 1.1.1.0), encoded by YH65_RS00675 and YH65_RS07615.
- 7-methyl-3-hydroxy-octanoyl-ACP -> H2O + 7-methyl-trans-oct-2-enoyl-ACP in the cytosol. 7-methyl-3-hydroxy-octanoyl-ACP hydro-lyase (EC 4.2.1.0), no gene assigned.
- NADH + H+ + 7-methyl-trans-oct-2-enoyl-ACP -> NAD + 7-methyl-octanoyl-ACP in the cytosol. 7-methyl-trans-oct-2-enoyl-ACP:NAD+ oxidoreductase (A-specific) (EC 1.3.1.0), encoded by YH65_RS06085.
- Malonyl-acyl-carrierprotein- + 7-methyl-octanoyl-ACP -> CO2 + ACP + 9-methyl-3-oxo-decanoyl-ACP in the cytosol. 7-methyl-octanoyl-ACP:malonyl-[acyl-carrier-protein] C-acyltransferase (decarboxylating) (EC 2.3.1.0), encoded by YH65_RS00825 and YH65_RS01935.
- NADPH + H+ + 9-methyl-3-oxo-decanoyl-ACP <-> NADP + 9-methyl-3-hydroxy-decanoyl-ACP in the cytosol. 9-methyl-3-oxo-decanoyl-ACP:NADP+ oxidoreductase (EC 1.1.1.0), encoded by YH65_RS00675 and YH65_RS07615.
- 9-methyl-3-hydroxy-decanoyl-ACP -> H2O + 9-methyl-trans-dec-2-enoyl-ACP in the cytosol. 9-methyl-3-hydroxy-decanoyl-ACP hydro-lyase (EC 4.2.1.0), no gene assigned.
- NADH + H+ + 9-methyl-trans-dec-2-enoyl-ACP -> NAD + 9-methyl-decanoyl-ACP in the cytosol. 9-methyl-trans-dec-2-enoyl-ACP:NAD+ oxidoreductase (A-specific) (EC 1.3.1.0), encoded by YH65_RS06085.
- Malonyl-acyl-carrierprotein- + 9-methyl-decanoyl-ACP -> CO2 + ACP + 11-methyl-3-oxo-dodecanoyl-ACP in the cytosol. 9-methyl-decanoyl-ACP:malonyl-[acyl-carrier-protein] C-acyltransferase (decarboxylating) (EC 2.3.1.0), encoded by YH65_RS00825 and YH65_RS01935.
- NADPH + H+ + 11-methyl-3-oxo-dodecanoyl-ACP <-> NADP + 11-methyl-3-hydroxy-dodecanoyl-ACP in the cytosol. 11-methyl-3-oxo-dodecanoyl-ACP:NADP+ oxidoreductase (EC 1.1.1.0), encoded by YH65_RS00675 and YH65_RS07615.
- 11-methyl-3-hydroxy-dodecanoyl-ACP -> H2O + 11-methyl-trans-dodec-2-enoyl-ACP in the cytosol. 11-methyl-3-hydroxy-dodecanoyl-ACP hydro-lyase (EC 4.2.1.0), no gene assigned.
- NADH + H+ + 11-methyl-trans-dodec-2-enoyl-ACP -> NAD + 11-methyl-dodecanoyl-ACP in the cytosol. 11-methyl-trans-dodec-2-enoyl-ACP:NAD+ oxidoreductase (A-specific) (EC 1.3.1.0), encoded by YH65_RS06085.
- Malonyl-acyl-carrierprotein- + 11-methyl-dodecanoyl-ACP -> CO2 + ACP + 13-methyl-3-oxo-tetra-decanoyl-ACP in the cytosol. 11-methyl-dodecanoyl-ACP:malonyl-[acyl-carrier-protein] C-acyltransferase (decarboxylating) (EC 2.3.1.0), encoded by YH65_RS00825 and YH65_RS01935.
- NADPH + H+ + 13-methyl-3-oxo-tetra-decanoyl-ACP <-> NADP + 13-methyl-3-hydroxy-tetra-decanoyl-ACP in the cytosol. 13-methyl-3-oxo-tetra-decanoyl-ACP:NADP+ oxidoreductase (EC 1.1.1.0), encoded by YH65_RS00675 and YH65_RS07615.
- 13-methyl-3-hydroxy-tetra-decanoyl-ACP -> H2O + 13-methyl-trans-tetra-dec-2-enoyl-ACP in the cytosol. 13-methyl-3-hydroxy-tetra-decanoyl-ACP hydro-lyase (EC 4.2.1.0), no gene assigned.
- NADH + H+ + 13-methyl-trans-tetra-dec-2-enoyl-ACP -> NAD + 13-methyl-tetra-decanoyl-ACP in the cytosol. 13-methyl-trans-tetra-dec-2-enoyl-ACP:NAD+ oxidoreductase (A-specific) (EC 1.3.1.0), encoded by YH65_RS06085.
- Malonyl-acyl-carrierprotein- + 13-methyl-tetra-decanoyl-ACP -> CO2 + ACP + 15-methyl-3-oxo-hexa-decanoyl-ACP in the cytosol. 13-methyl-tetra-decanoyl-ACP:malonyl-[acyl-carrier-protein] C-acyltransferase (decarboxylating) (EC 2.3.1.0), encoded by YH65_RS00825 and YH65_RS01935.
- NADPH + H+ + 15-methyl-3-oxo-hexa-decanoyl-ACP <-> NADP + 15-methyl-3-hydroxy-hexa-decanoyl-ACP in the cytosol. 15-methyl-3-oxo-hexa-decanoyl-ACP:NADP+ oxidoreductase (EC 1.1.1.0), encoded by YH65_RS00675 and YH65_RS07615.
- 15-methyl-3-hydroxy-hexa-decanoyl-ACP -> H2O + 15-methyl-trans-hexa-dec-2-enoyl-ACP in the cytosol. 15-methyl-3-hydroxy-hexa-decanoyl-ACP hydro-lyase (EC 4.2.1.0), no gene assigned.
- NADH + H+ + 15-methyl-trans-hexa-dec-2-enoyl-ACP -> NAD + 15-methyl-hexa-decanoyl-ACP in the cytosol. 15-methyl-trans-hexa-dec-2-enoyl-ACP:NAD+ oxidoreductase (A-specific) (EC 1.3.1.0), encoded by YH65_RS06085.
- NADPH + H+ + 4-methyl-3-oxo-pentanoyl-ACP <-> NADP + 4-methyl-3-hydroxy-pentanoyl-ACP in the cytosol. 4-methyl-3-oxo-pentanoyl-ACP:NADP+ oxidoreductase (EC 1.1.1.0), encoded by YH65_RS00675 and YH65_RS07615.
- NADPH + H+ + 4-methyl-3-oxo-hexanoyl-ACP <-> NADP + 4-methyl-3-hydroxy-hexanoyl-ACP in the cytosol. 4-methyl-3-oxo-hexanoyl-ACP:NADP+ oxidoreductase (EC 1.1.1.0), encoded by YH65_RS00675 and YH65_RS07615.
- 4-methyl-3-hydroxy-hexanoyl-ACP -> H2O + 4-methyl-trans-hex-2-enoyl-ACP in the cytosol. 4-methyl-3-hydroxy-hexanoyl-ACP hydro-lyase (EC 4.2.1.0), no gene assigned.